Butanoate metabolism in an organism or community that the file does not name
Subsystem of SRR9220557.asm1 (Gibbons-Lab/2021_microbiome_course_data), a genome-scale metabolic model of an organism or community that the file does not name. It holds 13 reactions and 10 genes.
The model file names no subsystems; reactions are grouped by the subsystem or pathway that their identifiers have in BiGG, VMH, KEGG or MetaCyc, so a group may be only a fragment of its pathway.

- Butanol + Nicotinamide adenine dinucleotide phosphate → Butanal + H+ + Nicotinamide adenine dinucleotide phosphate - reduced in the cytosol. Alcohol dehydrogenase (butanol) NADP depnedent (EC 1.1.1.-, 1.1.1.1, 1.1.1.188, 1.1.1.2, 1.1.1.21), encoded by k141_14_553.
- Butanal + H+ + Nicotinamide adenine dinucleotide - reduced ⇌ 1-Butanol + Nicotinamide adenine dinucleotide in the cytosol. Butanol synthase (EC 1.1.1.-), encoded by k141_13_153 or k141_14_198 or k141_14_553.
- Butanal + H+ + Nicotinamide adenine dinucleotide phosphate - reduced → 1-Butanol + Nicotinamide adenine dinucleotide phosphate in the cytosol. Butanol synthase (NADPH) (EC 1.1.1.-, 1.1.1.1, 1.1.1.188, 1.1.1.2, 1.1.1.21), encoded by k141_14_453 or k141_14_553.
- (R)-3-Hydroxybutanoate + Nicotinamide adenine dinucleotide ⇌ Acetoacetate + H+ + Nicotinamide adenine dinucleotide - reduced in the cytosol. 3-HYDROXYBUTYRATE-DEHYDROGENASE-RXN (EC 1.1.1.30), encoded by k141_14_64.
- Butanoyl-CoA + H+ + Nicotinamide adenine dinucleotide phosphate - reduced → Butanal + Coenzyme A + Nicotinamide adenine dinucleotide phosphate in the cytosol. BNOCA, encoded by k141_14_553.
- Butanoyl-CoA + H+ + Nicotinamide adenine dinucleotide - reduced → Butanal + Coenzyme A + Nicotinamide adenine dinucleotide in the cytosol. Butyryl-coA reductase (NADH) (EC 1.2.1.10, 1.2.1.57, 1.2.1.87), encoded by k141_14_553.
- R R 2 3 Butanediol + Nicotinamide adenine dinucleotide ⇌ R Acetoin + H+ + Nicotinamide adenine dinucleotide - reduced in the cytosol. R R  butanediol dehydrogenase (EC 1.1.1.4), encoded by k141_14_555.
- ATP + Butyrate (n-C4:0) ⇌ ADP + Butanoyl phosphate in the cytosol. Butyrate kinase (EC 2.7.2.7), no gene assigned.
- Butanoyl-CoA + Phosphate ⇌ Butanoyl phosphate + Coenzyme A in the cytosol. Phosphate butyryltransferase (EC 2.3.1.19), encoded by k141_14_130.
- Acetoacetyl-CoA + H+ + Nicotinamide adenine dinucleotide phosphate - reduced ⇌ (S)-3-Hydroxybutanoyl-CoA + Nicotinamide adenine dinucleotide phosphate in the cytosol. 3-Hydroxybutanoyl-CoA:NADP+ oxidoreductase (EC 1.1.1.157, 1.1.1.35), encoded by k141_14_147.
- CO2 + H2O ⇌ H+ + Bicarbonate in the cytosol. HCO3 equilibration reaction (EC 4.2.1.1), encoded by k141_14_869 (can also be spontaneous).
- Hydroxymethylglutaryl CoA → Acetoacetate + Acetyl-CoA in the cytosol. HMGL_2, encoded by k141_14_147.
- Acetaldehyde + Acetyl-CoA + H+ + Nicotinamide adenine dinucleotide - reduced ⇌ S-acetoin + Coenzyme A + Nicotinamide adenine dinucleotide in the cytosol. AAAN, encoded by k141_13_198.

Genes: k141_13_198, k141_14_553, k141_14_64, k141_14_555, k141_13_153, k141_14_198, k141_14_453, k141_14_147, k141_14_869, k141_14_130